Pathway: Biosynthesis of unsaturated fatty acids - Shewanella sp. MR-4
KEGG pathway she01040
Organism: Shewanella sp. MR-4 (Prokaryotes > Bacteria > other Gammaproteobacteria > Shewanella)
The steps and any description are KEGG's general ones. This genome's genes are matched to them by orthology.
Class: Metabolism > Lipid metabolism

Reactions:
Palmitoyl-CoA => Hexadecanoic acid. Palmitoyl-CoA + H2O <=> CoA + Hexadecanoic acid (R01274, EC 3.1.2.2, 3.1.2.20, 3.1.2.-). Catalysed by acyl-CoA thioesterase I: Shewmr4_1478; acyl-CoA thioesterase II: Shewmr4_1619.
Stearoyl-CoA => Oleoyl-CoA. Stearoyl-CoA + 2 Ferrocytochrome b5 + Oxygen + 2 H+ <=> Oleoyl-CoA + 2 Ferricytochrome b5 + 2 H2O (R02222, EC 1.14.19.1). Catalysed by stearoyl-CoA desaturase (Delta-9 desaturase): Shewmr4_0176.
Palmitoyl-CoA => Palmitoleoyl-CoA. Palmitoyl-CoA + 2 Ferrocytochrome b5 + Oxygen + 2 H+ <=> Palmitoleoyl-CoA + 2 Ferricytochrome b5 + 2 H2O (R12173, EC 1.14.19.1). Catalysed by stearoyl-CoA desaturase (Delta-9 desaturase): Shewmr4_0176.
